158787.0 (lanl/friendlyNets): Fatty acid elongation
Organism: Bifidobacterium scardovii
8 reactions and 3 genes.
The model file names no subsystems; reactions are grouped by the subsystem or pathway that their identifiers have in BiGG, VMH, KEGG or MetaCyc, so a group may be only a fragment of its pathway.

- (S)-Hydroxydecanoyl-CoA ⇌ (2E)-Decenoyl-CoA + H2O in the cytosol. (S)-Hydroxydecanoyl-CoA hydro-lyase (EC 4.2.1.17, 4.2.1.74), encoded by KFI90163.1.
- (S)-3-Hydroxydodecanoyl-CoA ⇌ (2E)-Dodecenoyl-CoA + H2O in the cytosol. (S)-3-Hydroxydodecanoyl-CoA hydro-lyase (EC 4.2.1.17, 4.2.1.74), encoded by KFI90163.1.
- (S)-3-Hydroxyhexadecanoyl-CoA ⇌ (2E)-Hexadecenoyl-CoA + H2O in the cytosol. (S)-3-Hydroxyhexadecanoyl-CoA hydro-lyase (EC 4.2.1.17, 4.2.1.74), encoded by KFI90163.1.
- (S)-Hydroxyoctanoyl-CoA ⇌ (2E)-Octenoyl-CoA + H2O in the cytosol. (S)-Hydroxyoctanoyl-CoA hydro-lyase (EC 4.2.1.17, 4.2.1.74), encoded by KFI90163.1.
- (S)-Hydroxyhexanoyl-CoA + NAD ⇌ 3-Oxohexanoyl-CoA + NADH + H+ in the cytosol. (S)-Hydroxyhexanoyl-CoA:NAD+ oxidoreductase (EC 1.1.1.211, 1.1.1.35), encoded by KFI91320.1.
- H2O + Palmitoyl-CoA → CoA + H+ + Palmitate in the cytosol. Palmitoyl-CoA hydrolase (EC 3.1.2.2, 3.1.2.22), encoded by KFI91525.1.
- (S)-3-Hydroxytetradecanoyl-CoA ⇌ (2E)-Tetradecenoyl-CoA + H2O in the cytosol. (S)-3-Hydroxytetradecanoyl-CoA hydro-lyase (EC 4.2.1.17, 4.2.1.74), encoded by KFI90163.1.
- (S)-Hydroxyhexanoyl-CoA ⇌ (2E)-Hexenoyl-CoA + H2O in the cytosol. (S)-Hydroxyhexanoyl-CoA hydro-lyase (EC 4.2.1.-, 4.2.1.17, 4.2.1.74), encoded by KFI90163.1.

Genes: KFI90163.1, KFI91320.1, KFI91525.1